Glycerophospholipid metabolism in Bacillus cereus FRI 35 (part 1 of 2)
Subsystem of AGORA2 Bacillus cereus FRI 35, a genome-scale metabolic model of Bacillus cereus FRI 35, version 2.01. It holds 202 reactions and 82 genes.

reaction | equation | compartment | EC | gene rule | PMID
14-methyl-hexa-decanoyl-ACP[acyl-carrier-protein] transferase | 14-methyl-hexa-decanoyl-ACP + Coenzyme A <-> acyl carrier protein + fa12coa,Anteiso-C17:0 CoA Anteisoheptadecanoyl-CoA | cytosol | 2.3.1.180 | WP_000516950.1 or BCK_RS16660 | -
2-methylbutanoyl-CoA[acyl-carrier-protein] transferase | 2-methylbutanoyl-CoA(4-) + acyl carrier protein <-> 2-methylbutanoyl-ACP,2-methylbutyryl-ACP + Coenzyme A | cytosol | 2.3.1.180 | WP_000516950.1 or BCK_RS16660 | -
12-methyl-tetra-decanoyl-ACP[acyl-carrier-protein] transferase | 12-methyl-tetra-decanoyl-ACP + Coenzyme A <-> acyl carrier protein + fa4coa,Anteiso-C15:0 CoA Anteisopentadecanoyl-CoA | cytosol | 2.3.1.180 | BCK_RS16660 or WP_000516950.1 | -
2-methylpropionyl-CoA[acyl-carrier-protein] transferase | acyl carrier protein + isobutyryl-CoA(4-) <-> 2-methylpropionyl-ACP,isobutyryl-ACP + Coenzyme A | cytosol | 2.3.1.180 | BCK_RS16660 or WP_000516950.1 | -
14-methyl-pentadecanoyl-ACP[acyl-carrier-protein] transferase | 14-methyl-pentadecanoyl-ACP + Coenzyme A <-> acyl carrier protein + fa6coa,Iso-C16:0 CoA Isohexadecanoyl-CoA | cytosol | 2.3.1.180 | BCK_RS16660 or WP_000516950.1 | -
15-methyl-hexa-decanoyl-ACP[acyl-carrier-protein] transferase | 15-methyl-hexa-decanoyl-ACP + Coenzyme A <-> acyl carrier protein + fa11coa, Iso-C17:0 CoA Isoheptadecanoyl-CoA | cytosol | 2.3.1.180 | BCK_RS16660 or WP_000516950.1 | -
13-methyl-tetra-decanoyl-ACP[acyl-carrier-protein] transferase | 13-methyl-tetra-decanoyl-ACP + Coenzyme A <-> acyl carrier protein + fa3coa,Iso-C15:0 CoA Isopentadecanoyl-CoA | cytosol | 2.3.1.180 | BCK_RS16660 or WP_000516950.1 | -
12-methyl-tridecanoyl-ACP[acyl-carrier-protein] transferase | 12-methyl-tridecanoyl-ACP + Coenzyme A <-> acyl carrier protein + fa1coa,Iso-C14:0 CoA Isotetradecanoyl-CoA | cytosol | 2.3.1.180 | WP_000516950.1 or BCK_RS16660 | -
3-methylbutanoyl-CoA[acyl-carrier-protein] transferase | acyl carrier protein + Isovaleryl-CoA <-> 3-methylbutanoyl-ACP,isovaleryl-ACP + Coenzyme A | cytosol | 2.3.1.180 | BCK_RS16660 or WP_000516950.1 | -
hexadecanoyl-ACP[acyl-carrier-protein] transferase | Coenzyme A + Palmitoyl-ACP (n-C16:0ACP) <-> acyl carrier protein + Palmitoyl-CoA (n-C16:0CoA) | cytosol | 2.3.1.180 | BCK_RS16660 or WP_000516950.1 | -
stearyl-ACP[acyl-carrier-protein] transferase | Coenzyme A + Octadecanoyl-ACP (n-C18:0ACP) <-> acyl carrier protein + Stearoyl-CoA (n-C18:0CoA) | cytosol | 2.3.1.180 | WP_000516950.1 or BCK_RS16660 | -
tetradecanoyl-ACP[acyl-carrier-protein] transferase | Coenzyme A + Myristoyl-ACP (n-C14:0ACP) <-> acyl carrier protein + Tetradecanoyl-CoA (n-C14:0CoA) | cytosol | 2.3.1.180 | BCK_RS16660 or WP_000516950.1 | -
myristoyl-1-acylglycerol-3-phosphate O-acyltransferase | 1-tetradecanoyl-sn-glycerol 3-phosphate + Tetradecanoyl-CoA (n-C14:0CoA) -> Coenzyme A + 1,2-ditetradecanoyl-sn-glycerol 3-phosphate | cytosol | 2.3.1.51 | WP_000616593.1 or BCK_RS24225 or BCK_RS07205 or WP_000277773.1 | -
CDP-diacylglycerol synthetase (n-C14:0) | CTP + proton + 1,2-ditetradecanoyl-sn-glycerol 3-phosphate -> CDP-1,2-ditetradecanoylglycerol + Diphosphate | cytosol | 2.7.7.41 | BCK_RS16810 or WP_000813586.1 | -
Phosphatidylglycerol synthase (n-C14:0) | CDP-1,2-ditetradecanoylglycerol + Glycerol 3-phosphate -> CMP + proton + Phosphatidylglycerophosphate (ditetradecanoyl, n-C14:0) | cytosol | 2.7.8.5 | WP_001052965.1 or BCK_RS17010 | -
phosphatidylglycerol phosphate phosphatase (n-C14:0) | Water + Phosphatidylglycerophosphate (ditetradecanoyl, n-C14:0) -> Phosphatidylglycerol (ditetradecanoyl, n-C14:0) + hydrogenphosphate | cytosol | 3.1.3.27 | WP_014893438.1 or (BCK_RS23900 or BCK_RS01925 or BCK_RS12000) | -
myristoyl-cardiolipin synthase | 2 Phosphatidylglycerol (ditetradecanoyl, n-C14:0) <-> cardiolipin (tetratetradecanoyl, n-C14:0) + Glycerol | cytosol | 2.7.8.- | BCK_RS05130 or BCK_RS24975 or BCK_RS02370 or BCK_RS26225 or BCK_RS09155 | -
palmitoyl-cardiolipin synthase | 2 Phosphatidylglycerol (dihexadecanoyl, n-C16:0) <-> cardiolipin (tetrahexadecanoyl, n-C16:0) + Glycerol | cytosol | 2.7.8.- | BCK_RS26225 or BCK_RS09155 or BCK_RS24975 or BCK_RS02370 or BCK_RS05130 | -
stearoyl-cardiolipin synthase | 2 Phosphatidylglycerol (dioctadecanoyl, n-C18:0) <-> cardiolipin (tetraoctadecanoyl, n-C18:0) + Glycerol | cytosol | 2.7.8.- | BCK_RS09155 or BCK_RS26225 or BCK_RS24975 or BCK_RS02370 or BCK_RS05130 | -
anteisopentadecanoyl-cardiolipin synthase | 2 Phosphatidylglycerol (12-methyl-tetradecanoyl, anteiso-C15) <-> cardiolipin (12-methyl-tetradecanoyl, anteiso-C15) + Glycerol | cytosol | 2.7.8.- | BCK_RS09155 or BCK_RS26225 or BCK_RS05130 or BCK_RS02370 or BCK_RS24975 | -
anteisoheptadecanoyl-cardiolipin synthase | 2 Phosphatidylglycerol (14-methyl-hexadecanoyl, anteiso-C17) <-> cardiolipin (14-methyl-hexadecanoyl, anteiso-C17) + Glycerol | cytosol | 2.7.8.- | BCK_RS26225 or BCK_RS09155 or BCK_RS05130 or BCK_RS02370 or BCK_RS24975 | -
isotetradecanoyl-cardiolipin synthase | 2 Phosphatidylglycerol (12-methyltridecanoyl, iso-C14) <-> cardiolipin (12-methyl-tridecanoyl, iso-C14) + Glycerol | cytosol | 2.7.8.- | BCK_RS26225 or BCK_RS09155 or BCK_RS05130 or BCK_RS24975 or BCK_RS02370 | -
isopentadecanoyl-cardiolipin synthase | 2 Phosphatidylglycerol (13-methyltetradecanoyl, iso-C15) <-> cardiolipin (13-methyl-tetradecanoyl, iso-C15) + Glycerol | cytosol | 2.7.8.- | BCK_RS09155 or BCK_RS26225 or BCK_RS02370 or BCK_RS24975 or BCK_RS05130 | -
isohexadecanoyl-cardiolipin synthase | 2 Phosphatidylglycerol (14-methylpentadecanoyl, iso-C16) <-> cardiolipin (14-methyl-pentadecanoyl, iso-C16) + Glycerol | cytosol | 2.7.8.- | BCK_RS05130 or BCK_RS02370 or BCK_RS24975 or BCK_RS09155 or BCK_RS26225 | -
isoheptadecanoyl-cardiolipin synthase | 2 Phosphatidylglycerol (15-methyl-hexadecanoyl, iso-C17) <-> cardiolipin (15-methyl-hexadecanoyl, iso-C17) + Glycerol | cytosol | 2.7.8.- | BCK_RS09155 or BCK_RS26225 or BCK_RS24975 or BCK_RS02370 or BCK_RS05130 | -
Glycerol Kinase | ATP + Glycerol -> ADP + Glycerol 3-phosphate + proton | cytosol | 2.7.1.30 | WP_000759988.1 or BCK_RS03135 | -
glycerol-3-phosphate acyltransferase (C12:0) | Dodecanoyl-ACP (n-C12:0ACP) + Glycerol 3-phosphate -> 1-acyl-sn-glycerol 3-phosphate(2-) + acyl carrier protein | cytosol | 2.3.1.15 | (WP_000258965.1 or WP_000610849.1) or (BCK_RS17915 and BCK_RS16655) | -
1-tetradecanoyl-sn-glycerol 3-phosphate O-acyltransferase (n-C12:0) | 1-acyl-sn-glycerol 3-phosphate(2-) + Dodecanoyl-ACP (n-C12:0ACP) -> acyl carrier protein + 1,2-didodecanoyl-sn-glycerol 3-phosphate | cytosol | 2.3.1.51 | WP_000616593.1 or BCK_RS07205 or WP_000277773.1 or BCK_RS24225 | -
CDP-diacylglycerol synthetase (n-C12:0) | CTP + proton + 1,2-didodecanoyl-sn-glycerol 3-phosphate -> CDP-1,2-didodecanoylglycerol + Diphosphate | cytosol | 2.7.7.41 | BCK_RS16810 or WP_000813586.1 | -
Phosphatidylglycerol synthase (n-C12:0) | CDP-1,2-didodecanoylglycerol + Glycerol 3-phosphate -> CMP + proton + Phosphatidylglycerophosphate (didodecanoyl, n-C12:0) | cytosol | 2.7.8.5 | WP_001052965.1 or BCK_RS17010 | -
phosphatidylglycerol phosphate phosphatase (n-C14:0) | Water + Phosphatidylglycerophosphate (didodecanoyl, n-C12:0) -> Phosphatidylglycerol (didodecanoyl, n-C12:0) + hydrogenphosphate | cytosol | 3.1.3.27 | WP_014893438.1 or (BCK_RS23900 or BCK_RS12000 or BCK_RS01925) | -
Phosphatidylserine syntase (n-C12:0) | CDP-1,2-didodecanoylglycerol + L-serine -> CMP + proton + phosphatidylserine (didodecanoyl, n-C12:0) | cytosol | 2.7.8.8 | BCK_RS01275 or BCK_RS03435 or WP_000285422.1 or WP_014893259.1 | -
Phosphatidylserine decarboxylase (n-C12:0) | proton + phosphatidylserine (didodecanoyl, n-C12:0) -> Carbon dioxide + phosphatidylethanolamine (didodecanoyl, n-C12:0) | cytosol | 4.1.1.65 | BCK_RS14120 | -
Lysophospholipase L1 (2-acylglycerophosphotidate, n-C12:0) | 1-acyl-sn-glycerol 3-phosphate(2-) + Water -> laurate + Glycerol 3-phosphate + proton | cytosol | 3.1.1.5 | BCK_RS25870 | -
glycerol-3-phosphate acyltransferase (C14:0) | Glycerol 3-phosphate + Myristoyl-ACP (n-C14:0ACP) -> 1-tetradecanoyl-sn-glycerol 3-phosphate + acyl carrier protein | cytosol | 2.3.1.15 | (WP_000258965.1 or WP_000610849.1) or (BCK_RS16655 and BCK_RS17915) | -
1-tetradecanoyl-sn-glycerol 3-phosphate O-acyltransferase (n-C14:0) | 1-tetradecanoyl-sn-glycerol 3-phosphate + Myristoyl-ACP (n-C14:0ACP) -> acyl carrier protein + 1,2-ditetradecanoyl-sn-glycerol 3-phosphate | cytosol | 2.3.1.51 | BCK_RS07205 or WP_000277773.1 or BCK_RS24225 or WP_000616593.1 | -
Lysophospholipase L1 (2-acylglycerophosphotidate, n-C14:0) | 1-tetradecanoyl-sn-glycerol 3-phosphate + Water -> Glycerol 3-phosphate + proton + tetradecanoate (n-C14:0) | cytosol | 3.1.1.5 | BCK_RS25870 | -
glycerol-3-phosphate acyltransferase (C14:1) | Glycerol 3-phosphate + cis-tetradec-7-enoyl-[acyl-carrier protein] (n-C14:1) -> 1-tetradec-7-enoyl-sn-glycerol 3-phosphate + acyl carrier protein | cytosol | 2.3.1.15 | (WP_000610849.1 or WP_000258965.1) or (BCK_RS17915 and BCK_RS16655) | -
1-tetradec-7-enoyl-sn-glycerol 3-phosphate O-acyltransferase (n-C14:1) | 1-tetradec-7-enoyl-sn-glycerol 3-phosphate + cis-tetradec-7-enoyl-[acyl-carrier protein] (n-C14:1) -> acyl carrier protein + 1,2-ditetradec-7-enoyl-sn-glycerol 3-phosphate | cytosol | 2.3.1.51 | BCK_RS07205 or WP_000277773.1 or BCK_RS24225 or WP_000616593.1 | -
CDP-diacylglycerol synthetase (n-C14:1) | CTP + proton + 1,2-ditetradec-7-enoyl-sn-glycerol 3-phosphate -> CDP-1,2-ditetradec-7-enoylglycerol + Diphosphate | cytosol | 2.7.7.41 | BCK_RS16810 or WP_000813586.1 | -
Phosphatidylglycerol synthase (n-C14:1) | CDP-1,2-ditetradec-7-enoylglycerol + Glycerol 3-phosphate -> CMP + proton + Phosphatidylglycerophosphate (ditetradec-7-enoyl, n-C14:1) | cytosol | 2.7.8.5 | BCK_RS17010 or WP_001052965.1 | -
phosphatidylglycerol phosphate phosphatase (n-C14:1) | Water + Phosphatidylglycerophosphate (ditetradec-7-enoyl, n-C14:1) -> Phosphatidylglycerol (ditetradec-7-enoyl, n-C14:1) + hydrogenphosphate | cytosol | 3.1.3.27 | WP_014893438.1 or (BCK_RS01925 or BCK_RS12000 or BCK_RS23900) | -
Phosphatidylserine syntase (n-C14:1) | CDP-1,2-ditetradec-7-enoylglycerol + L-serine -> CMP + proton + phosphatidylserine (ditetradec-7-enoyl, n-C14:1) | cytosol | 2.7.8.8 | WP_000285422.1 or WP_014893259.1 or BCK_RS01275 or BCK_RS03435 | -
Phosphatidylserine decarboxylase (n-C14:1) | proton + phosphatidylserine (ditetradec-7-enoyl, n-C14:1) -> Carbon dioxide + phosphatidylethanolamine (ditetradec-7-enoyl, n-C14:1) | cytosol | 4.1.1.65 | BCK_RS14120 | -
Lysophospholipase L1 (2-acylglycerophosphotidate, n-C14:1) | 1-tetradec-7-enoyl-sn-glycerol 3-phosphate + Water -> Glycerol 3-phosphate + proton + tetradecenoate (n-C14:1) | cytosol | 3.1.1.5 | BCK_RS25870 | -
glycerol-3-phosphate acyltransferase (C16:0) | Glycerol 3-phosphate + Palmitoyl-ACP (n-C16:0ACP) -> 1-hexadecanoyl-sn-glycerol 3-phosphate + acyl carrier protein | cytosol | 2.3.1.15 | (WP_000610849.1 or WP_000258965.1) or (BCK_RS16655 and BCK_RS17915) | -
palmitoyl-1-acylglycerol-3-phosphate O-acyltransferase | 1-hexadecanoyl-sn-glycerol 3-phosphate + Palmitoyl-CoA (n-C16:0CoA) -> Coenzyme A + 1,2-dihexadecanoyl-sn-glycerol 3-phosphate | cytosol | 2.3.1.51 | WP_000616593.1 or BCK_RS07205 or WP_000277773.1 or BCK_RS24225 | -
CDP-diacylglycerol synthetase (n-C16:0) | CTP + proton + 1,2-dihexadecanoyl-sn-glycerol 3-phosphate -> CDP-1,2-dihexadecanoylglycerol + Diphosphate | cytosol | 2.7.7.41 | WP_000813586.1 or BCK_RS16810 | -
Phosphatidylglycerol synthase (n-C16:0) | CDP-1,2-dihexadecanoylglycerol + Glycerol 3-phosphate -> CMP + proton + Phosphatidylglycerophosphate (dihexadecanoyl, n-C16:0) | cytosol | 2.7.8.5 | BCK_RS17010 or WP_001052965.1 | -
phosphatidylglycerol phosphate phosphatase (n-C16:0) | Water + Phosphatidylglycerophosphate (dihexadecanoyl, n-C16:0) -> Phosphatidylglycerol (dihexadecanoyl, n-C16:0) + hydrogenphosphate | cytosol | 3.1.3.27 | WP_014893438.1 or (BCK_RS01925 or BCK_RS12000 or BCK_RS23900) | -
Phosphatidylserine syntase (n-C16:0) | CDP-1,2-dihexadecanoylglycerol + L-serine -> CMP + proton + phosphatidylserine (dihexadecanoyl, n-C16:0) | cytosol | 2.7.8.8 | WP_014893259.1 or WP_000285422.1 or BCK_RS03435 or BCK_RS01275 | -
Phosphatidylserine decarboxylase (n-C16:0) | proton + phosphatidylserine (dihexadecanoyl, n-C16:0) -> Carbon dioxide + phosphatidylethanolamine (dihexadecanoyl, n-C16:0) | cytosol | 4.1.1.65 | BCK_RS14120 | -
1-hexadecanoyl-sn-glycerol 3-phosphate O-acyltransferase (n-C16:0) | 1-hexadecanoyl-sn-glycerol 3-phosphate + Palmitoyl-ACP (n-C16:0ACP) -> acyl carrier protein + 1,2-dihexadecanoyl-sn-glycerol 3-phosphate | cytosol | 2.3.1.51 | WP_000616593.1 or BCK_RS24225 or WP_000277773.1 or BCK_RS07205 | -
Lysophospholipase L1 (2-acylglycerophosphotidate, n-C16:0) | 1-hexadecanoyl-sn-glycerol 3-phosphate + Water -> Glycerol 3-phosphate + proton + Hexadecanoate (n-C16:0) | cytosol | 3.1.1.5 | BCK_RS25870 | -
glycerol-3-phosphate acyltransferase (C16:1) | Glycerol 3-phosphate + cis-hexadec-9-enoyl-[acyl-carrier protein] (n-C16:1) -> 1-hexadec-9-enoyl-sn-glycerol 3-phosphate + acyl carrier protein | cytosol | 2.3.1.15 | (WP_000258965.1 or WP_000610849.1) or (BCK_RS17915 and BCK_RS16655) | -
1-hexadec-7-enoyl-sn-glycerol 3-phosphate O-acyltransferase (n-C16:1) | 1-hexadec-9-enoyl-sn-glycerol 3-phosphate + cis-hexadec-9-enoyl-[acyl-carrier protein] (n-C16:1) -> acyl carrier protein + 1,2-dihexadec-9-enoyl-sn-glycerol 3-phosphate | cytosol | 2.3.1.51 | WP_000616593.1 or BCK_RS07205 or WP_000277773.1 or BCK_RS24225 | -
CDP-diacylglycerol synthetase (n-C16:1) | CTP + proton + 1,2-dihexadec-9-enoyl-sn-glycerol 3-phosphate -> CDP-1,2-dihexadec-9-enoylglycerol + Diphosphate | cytosol | 2.7.7.41 | BCK_RS16810 or WP_000813586.1 | -
Phosphatidylglycerol synthase (n-C16:1) | CDP-1,2-dihexadec-9-enoylglycerol + Glycerol 3-phosphate -> CMP + proton + Phosphatidylglycerophosphate (dihexadec-9-enoyl, n-C16:1) | cytosol | 2.7.8.5 | WP_001052965.1 or BCK_RS17010 | -
phosphatidylglycerol phosphate phosphatase (n-C16:1) | Water + Phosphatidylglycerophosphate (dihexadec-9-enoyl, n-C16:1) -> Phosphatidylglycerol (dihexadec-9-enoyl, n-C16:1) + hydrogenphosphate | cytosol | 3.1.3.27 | WP_014893438.1 or (BCK_RS23900 or BCK_RS12000 or BCK_RS01925) | -
Phosphatidylserine syntase (n-C16:1) | CDP-1,2-dihexadec-9-enoylglycerol + L-serine -> CMP + proton + phosphatidylserine (dihexadec-9-enoyl, n-C16:1) | cytosol | 2.7.8.8 | WP_000285422.1 or WP_014893259.1 or BCK_RS01275 or BCK_RS03435 | -
Phosphatidylserine decarboxylase (n-C16:1) | proton + phosphatidylserine (dihexadec-9-enoyl, n-C16:1) -> Carbon dioxide + phosphatidylethanolamine (dihexadec-9enoyl, n-C16:1) | cytosol | 4.1.1.65 | BCK_RS14120 | -
Lysophospholipase L1 (2-acylglycerophosphotidate, n-C16:1) | 1-hexadec-9-enoyl-sn-glycerol 3-phosphate + Water -> Glycerol 3-phosphate + proton + Hexadecenoate (n-C16:1) | cytosol | 3.1.1.5 | BCK_RS25870 | -
glycerol-3-phosphate acyltransferase (C18:0) | Glycerol 3-phosphate + Octadecanoyl-ACP (n-C18:0ACP) -> 1-octadecanoyl-sn-glycerol 3-phosphate + acyl carrier protein | cytosol | 2.3.1.15 | (WP_000610849.1 or WP_000258965.1) or (BCK_RS16655 and BCK_RS17915) | -
stearoyl-1-acylglycerol-3-phosphate O-acyltransferase | 1-octadecanoyl-sn-glycerol 3-phosphate + Stearoyl-CoA (n-C18:0CoA) -> Coenzyme A + 1,2-dioctadecanoyl-sn-glycerol 3-phosphate | cytosol | 2.3.1.51 | BCK_RS24225 or BCK_RS07205 or WP_000277773.1 or WP_000616593.1 | -
CDP-diacylglycerol synthetase (n-C18:0) | CTP + proton + 1,2-dioctadecanoyl-sn-glycerol 3-phosphate -> CDP-1,2-dioctadecanoylglycerol + Diphosphate | cytosol | 2.7.7.41 | BCK_RS16810 or WP_000813586.1 | -
Phosphatidylglycerol synthase (n-C18:0) | CDP-1,2-dioctadecanoylglycerol + Glycerol 3-phosphate -> CMP + proton + Phosphatidylglycerophosphate (dioctadecanoyl, n-C18:0) | cytosol | 2.7.8.5 | BCK_RS17010 or WP_001052965.1 | -
phosphatidylglycerol phosphate phosphatase (n-C18:0) | Water + Phosphatidylglycerophosphate (dioctadecanoyl, n-C18:0) -> Phosphatidylglycerol (dioctadecanoyl, n-C18:0) + hydrogenphosphate | cytosol | 3.1.3.27 | WP_014893438.1 or (BCK_RS23900 or BCK_RS01925 or BCK_RS12000) | -
Phosphatidylserine syntase (n-C18:0) | CDP-1,2-dioctadecanoylglycerol + L-serine -> CMP + proton + phosphatidylserine (dioctadecanoyl, n-C18:0) | cytosol | 2.7.8.8 | BCK_RS03435 or BCK_RS01275 or WP_000285422.1 or WP_014893259.1 | -
Phosphatidylserine decarboxylase (n-C18:0) | proton + phosphatidylserine (dioctadecanoyl, n-C18:0) -> Carbon dioxide + phosphatidylethanolamine (dioctadecanoyl, n-C18:0) | cytosol | 4.1.1.65 | BCK_RS14120 | -
Phosphatidate phosphatase (n-C18:0) | Water + 1,2-dioctadecanoyl-sn-glycerol 3-phosphate -> 1,2-Diacyl-sn-glycerol (dioctadecanoyl, n-C18:0) + hydrogenphosphate | cytosol | 3.1.3.4 | - | -
diacylglycerol kinase (n-C18:0) | 1,2-Diacyl-sn-glycerol (dioctadecanoyl, n-C18:0) + ATP -> ADP + proton + 1,2-dioctadecanoyl-sn-glycerol 3-phosphate | cytosol | 2.7.1.107 | WP_000085774.1 or WP_000977677.1 or BCK_RS14305 or WP_000715476.1 | -
1-octadecanoyl-sn-glycerol 3-phosphate O-acyltransferase (n-C18:0) | 1-octadecanoyl-sn-glycerol 3-phosphate + Octadecanoyl-ACP (n-C18:0ACP) -> acyl carrier protein + 1,2-dioctadecanoyl-sn-glycerol 3-phosphate | cytosol | 2.3.1.51 | WP_000616593.1 or WP_000277773.1 or BCK_RS07205 or BCK_RS24225 | -
Lysophospholipase L1 (2-acylglycerophosphotidate, n-C18:0) | 1-octadecanoyl-sn-glycerol 3-phosphate + Water -> Glycerol 3-phosphate + proton + octadecanoate (n-C18:0) | cytosol | 3.1.1.5 | BCK_RS25870 | -
glycerol-3-phosphate acyltransferase (C18:1) | Glycerol 3-phosphate + cis-octadec-11-enoyl-[acyl-carrier protein] (n-C18:1) -> 1-octadec-11-enoyl-sn-glycerol 3-phosphate + acyl carrier protein | cytosol | 2.3.1.15 | (WP_000610849.1 or WP_000258965.1) or (BCK_RS16655 and BCK_RS17915) | -
1-octadec-7-enoyl-sn-glycerol 3-phosphate O-acyltransferase (n-C18:1) | 1-octadec-11-enoyl-sn-glycerol 3-phosphate + cis-octadec-11-enoyl-[acyl-carrier protein] (n-C18:1) -> acyl carrier protein + 1,2-dioctadec-11-enoyl-sn-glycerol 3-phosphate | cytosol | 2.3.1.51 | BCK_RS24225 or WP_000277773.1 or BCK_RS07205 or WP_000616593.1 | -
CDP-diacylglycerol synthetase (n-C18:1) | CTP + proton + 1,2-dioctadec-11-enoyl-sn-glycerol 3-phosphate -> CDP-1,2-dioctadec-11-enoylglycerol + Diphosphate | cytosol | 2.7.7.41 | WP_000813586.1 or BCK_RS16810 | -
Phosphatidylglycerol synthase (n-C18:1) | CDP-1,2-dioctadec-11-enoylglycerol + Glycerol 3-phosphate -> CMP + proton + Phosphatidylglycerophosphate (dioctadec-11-enoyl, n-C18:1) | cytosol | 2.7.8.5 | WP_001052965.1 or BCK_RS17010 | -
phosphatidylglycerol phosphate phosphatase (n-C18:1) | Water + Phosphatidylglycerophosphate (dioctadec-11-enoyl, n-C18:1) -> Phosphatidylglycerol (dioctadec-11-enoyl, n-C18:1) + hydrogenphosphate | cytosol | 3.1.3.27 | WP_014893438.1 or (BCK_RS23900 or BCK_RS12000 or BCK_RS01925) | -
Phosphatidylserine syntase (n-C18:1) | CDP-1,2-dioctadec-11-enoylglycerol + L-serine -> CMP + proton + phosphatidylserine (dioctadec-11-enoyl, n-C18:1) | cytosol | 2.7.8.8 | BCK_RS01275 or BCK_RS03435 or WP_014893259.1 or WP_000285422.1 | -
Phosphatidylserine decarboxylase (n-C18:1) | proton + phosphatidylserine (dioctadec-11-enoyl, n-C18:1) -> Carbon dioxide + phosphatidylethanolamine (dioctadec-11-enoyl, n-C18:1) | cytosol | 4.1.1.65 | BCK_RS14120 | -
Lysophospholipase L1 (2-acylglycerophosphotidate, n-C18:1) | 1-octadec-11-enoyl-sn-glycerol 3-phosphate + Water -> Glycerol 3-phosphate + proton + octadecenoate (n-C18:1) | cytosol | 3.1.1.5 | BCK_RS25870 | -
anteisopentadecanoyl-glycerol-3-phosphate O-acyltransferase | fa4coa,Anteiso-C15:0 CoA Anteisopentadecanoyl-CoA + Glycerol 3-phosphate + proton -> 1-anteisopentadecanoyl-sn-glycerol 3-phosphate (12-methyl-tetradecanoyl, anteiso-C15) + Coenzyme A | cytosol | 2.3.1.15 | (WP_000610849.1 or WP_000258965.1) or (BCK_RS17915 and BCK_RS16655) | -
anteisopentadecanoyl-1-acylglycerol-3-phosphate O-acyltransferase | 1-anteisopentadecanoyl-sn-glycerol 3-phosphate (12-methyl-tetradecanoyl, anteiso-C15) + fa4coa,Anteiso-C15:0 CoA Anteisopentadecanoyl-CoA -> Coenzyme A + proton + 1,2-dianteisopentadecanoyl-sn-glycerol 3-phosphate (12-methyl-tetradecanoyl, anteiso-C15) | cytosol | 2.3.1.51 | BCK_RS24225 or WP_000277773.1 or BCK_RS07205 or WP_000616593.1 | -
anteisopentadecanoyl-phosphatidate cytidylyltransferase | CTP + proton + 1,2-dianteisopentadecanoyl-sn-glycerol 3-phosphate (12-methyl-tetradecanoyl, anteiso-C15) -> CDP-1,2-dianteisopentadecanoylglycerol (12-methyl-tetradecanoyl, anteiso-C15) + Diphosphate | cytosol | 2.7.7.41 | WP_000813586.1 or BCK_RS16810 | -
anteisopentadecanoyl-CDPdiacylglycerolsn-glycerol-3-phosphate 3-phosphatidyltransferase | CDP-1,2-dianteisopentadecanoylglycerol (12-methyl-tetradecanoyl, anteiso-C15) + Glycerol 3-phosphate -> CMP + proton + Phosphatidylglycerophosphate (12-methyl-tetradecanoyl, anteiso-C15) | cytosol | 2.7.8.5 | WP_001052965.1 or BCK_RS17010 | -
anteisopentadecanoyl-Phosphatidylglycerophosphate phosphohydrolase | Water + Phosphatidylglycerophosphate (12-methyl-tetradecanoyl, anteiso-C15) -> Phosphatidylglycerol (12-methyl-tetradecanoyl, anteiso-C15) + hydrogenphosphate | cytosol | 3.1.3.27 | WP_014893438.1 or (BCK_RS01925 or BCK_RS12000 or BCK_RS23900) | -
anteisopentadecanoyl-CDPdiacylglycerol-serine O-phosphatidyltransferase | CDP-1,2-dianteisopentadecanoylglycerol (12-methyl-tetradecanoyl, anteiso-C15) + L-serine -> CMP + proton + Phosphatidylserine (12-methyl-tetradecanoyl, anteiso-C15) | cytosol | 2.7.8.8 | WP_014893259.1 or WP_000285422.1 or BCK_RS03435 or BCK_RS01275 | -
anteisopentadecanoyl-phosphatidylserine decarboxylase | proton + Phosphatidylserine (12-methyl-tetradecanoyl, anteiso-C15) -> Carbon dioxide + Phosphatidylethanolamine (12-methyl-tetradecanoyl, anteiso-C15) | cytosol | 4.1.1.65 | BCK_RS14120 | -
anteisoheptadecanoyl-glycerol-3-phosphate O-acyltransferase | fa12coa,Anteiso-C17:0 CoA Anteisoheptadecanoyl-CoA + Glycerol 3-phosphate -> 1-anteisoheptadecanoyl-sn-glycerol 3-phosphate (14-methyl-hexadecanoyl, anteiso-C17) + Coenzyme A | cytosol | 2.3.1.15 | (WP_000258965.1 or WP_000610849.1) or (BCK_RS16655 and BCK_RS17915) | -
anteisoheptadecanoyl-1-acylglycerol-3-phosphate O-acyltransferase | 1-anteisoheptadecanoyl-sn-glycerol 3-phosphate (14-methyl-hexadecanoyl, anteiso-C17) + fa12coa,Anteiso-C17:0 CoA Anteisoheptadecanoyl-CoA -> Coenzyme A + 1,2-dianteisoheptadecanoyl-sn-glycerol 3-phosphate (14-methyl-hexadecanoyl, anteiso-C17) | cytosol | 2.3.1.51 | WP_000616593.1 or BCK_RS24225 or WP_000277773.1 or BCK_RS07205 | -
anteisoheptadecanoyl-phosphatidate cytidylyltransferase | CTP + proton + 1,2-dianteisoheptadecanoyl-sn-glycerol 3-phosphate (14-methyl-hexadecanoyl, anteiso-C17) -> CDP-1,2-dianteisoheptadecanoylglycerol (14-methyl-hexadecanoyl, anteiso-C17) + Diphosphate | cytosol | 2.7.7.41 | WP_000813586.1 or BCK_RS16810 | -
anteisoheptadecanoyl-CDPdiacylglycerolsn-glycerol-3-phosphate 3-phosphatidyltransferase | CDP-1,2-dianteisoheptadecanoylglycerol (14-methyl-hexadecanoyl, anteiso-C17) + Glycerol 3-phosphate -> CMP + proton + Phosphatidylglycerophosphate (14-methyl-hexadecanoyl, anteiso-C17) | cytosol | 2.7.8.5 | WP_001052965.1 or BCK_RS17010 | -
anteisoheptadecanoyl-Phosphatidylglycerophosphate phosphohydrolase | Water + Phosphatidylglycerophosphate (14-methyl-hexadecanoyl, anteiso-C17) -> Phosphatidylglycerol (14-methyl-hexadecanoyl, anteiso-C17) + hydrogenphosphate | cytosol | 3.1.3.27 | WP_014893438.1 or (BCK_RS12000 or BCK_RS01925 or BCK_RS23900) | -
anteisoheptadecanoyl-CDPdiacylglycerol-serine O-phosphatidyltransferase | CDP-1,2-dianteisoheptadecanoylglycerol (14-methyl-hexadecanoyl, anteiso-C17) + L-serine -> CMP + proton + Phosphatidylserine (14-methyl-hexadecanoyl, anteiso-C17) | cytosol | 2.7.8.8 | BCK_RS03435 or BCK_RS01275 or WP_000285422.1 or WP_014893259.1 | -
anteisoheptadecanoyl-phosphatidylserine decarboxylase | proton + Phosphatidylserine (14-methyl-hexadecanoyl, anteiso-C17) -> Carbon dioxide + Phosphatidylethanolamine (14-methyl-hexadecanoyl, anteiso-C17) | cytosol | 4.1.1.65 | BCK_RS14120 | -
anteisoheptadecanoyl-phosphatidic acid phosphatase | Water + 1,2-dianteisoheptadecanoyl-sn-glycerol 3-phosphate (14-methyl-hexadecanoyl, anteiso-C17) -> 1,2-Dianteisoheptadecanoyl-sn-glycerol + hydrogenphosphate | cytosol | 3.1.3.4 | - | -
anteisoheptadecanoyl-UDP-glucosyltransferase (monoglucosyl) | 1,2-Dianteisoheptadecanoyl-sn-glycerol + UDPglucose <-> proton + Monoglucosyl-1,2 dianteisoheptadecanoylglycerol + UDP | cytosol | - | BCK_RS05780 | -
anteisoheptadecanoyl-UDP-glucosyltransferase (diglucosyl) | Monoglucosyl-1,2 dianteisoheptadecanoylglycerol + UDPglucose <-> Diglucosyl-1,2 dianteisoheptadecanoylglycerol + proton + UDP | cytosol | - | BCK_RS05780 | -
anteisoheptadecanoyl-Diacylglycerol kinase | 1,2-Dianteisoheptadecanoyl-sn-glycerol + ATP -> ADP + proton + 1,2-dianteisoheptadecanoyl-sn-glycerol 3-phosphate (14-methyl-hexadecanoyl, anteiso-C17) | cytosol | 2.7.1.107 | WP_000085774.1 or WP_000715476.1 or BCK_RS14305 or WP_000977677.1 | -
isotetradecanoyl-glycerol-3-phosphate O-acyltransferase | Glycerol 3-phosphate + proton + fa1coa,Iso-C14:0 CoA Isotetradecanoyl-CoA -> 1-isotetradecanoyl-sn-glycerol 3-phosphate (12-methyl-tridecanoyl, iso-C14) + Coenzyme A | cytosol | 2.3.1.15 | (WP_000610849.1 or WP_000258965.1) or (BCK_RS16655 and BCK_RS17915) | -